D-Alanine metabolism in Rickettsia felis (strain ATCC VR-1525 / URRWXCal2)
Subsystem of Path2Models BMID000000141066, a genome-scale metabolic model of Rickettsia felis (strain ATCC VR-1525 / URRWXCal2). It holds 2 reactions and 2 genes.
The model assigns no subsystems; reactions are grouped by the KEGG pathway of their KEGG reaction, so a group may be only a fragment of its pathway. Arrows are two-way because the pipeline did not curate directions.

- H(+) + D-alanyl-D-alanine + ADP + phosphate <=> 2 D-alanine zwitterion + ATP in the intracellular. D-alanine:D-alanine ligase (ADP-forming) (EC 6.3.2.4), encoded by RF_1035.
- D-alanine zwitterion <=> L-alanine zwitterion in the intracellular. alanine racemase (EC 5.1.1.1), encoded by RF_0079.

Genes: RF_1035, RF_0079